One subsystem of lane122s000542_bin.1.s (franciscozorrilla/soil_auxo), a genome-scale metabolic model of an organism or community that the file does not name: 34 reactions and 31 genes.
The model file names no subsystems; reactions are grouped by the subsystem or pathway that their identifiers have in BiGG, VMH, KEGG or MetaCyc, so a group may be only a fragment of its pathway.

1. Calcium (Ca+2) transport out via proton antiport (periplasm)
   Calcium [cytosol] + H+ [periplasm] -> Calcium [periplasm] + H+ [cytosol]
   Genes: NODE_1_length_931149_cov_187_710032_631
   MetaNetX MNXR96437

2. Cuprous Oxidase (Cu+1), EC 1.16.3
   4 Cu+ + 4 H+ + O2 -> 4 Copper + 2 H2O  (periplasm)
   Genes: NODE_4_length_302355_cov_185_326345_191
   Rhea 30083, 30084; MetaNetX MNXR96948

3. FMNH2-dependent monooxygenase, EC 1.14.14.5
   Reduced FMN + Isethionic acid + O2 -> FMN C17H19N4O9P + Glycolaldehyde + H2O + H+ + Sulfite  (cytosol)
   Genes: NODE_3_length_309738_cov_197_104995_281
   Rhea 29715, 29716; MetaNetX MNXR99485

4. FMNH2-dependent monooxygenase (ethanesulfonate)
   Ethanesulfonate + Reduced FMN + O2 -> Acetaldehyde + FMN C17H19N4O9P + H2O + H+ + Sulfite  (cytosol)
   Genes: NODE_3_length_309738_cov_197_104995_281
   Rhea 29727, 29728; MetaNetX MNXR99489

5. FMNH2-dependent monooxygenase (butanesulfonate), EC 1.14.14.5
   Butanesulfonate + Reduced FMN + O2 -> Butanal + FMN C17H19N4O9P + H2O + H+ + Sulfite  (cytosol)
   Genes: NODE_3_length_309738_cov_197_104995_281
   MetaNetX MNXR99491

6. FMNH2-dependent monooxygenase (sulfoacetate)
   Reduced FMN + O2 + Sulfoacetate -> FMN C17H19N4O9P + Glyoxylate + H2O + H+ + Sulfite  (cytosol)
   Genes: NODE_3_length_309738_cov_197_104995_281
   Rhea 29311, 29312; MetaNetX MNXR99495

7. Iron (II) transport via ABC system (periplasm)
   ATP [cytosol] + Fe2+ [periplasm] + H2O [cytosol] -> ADP [cytosol] + Fe2+ [cytosol] + H+ [cytosol] + Phosphate [cytosol]
   Genes: NODE_6_length_236960_cov_146_078786_171
   MetaNetX MNXR99504

8. Iron (II) transport in via proton symport (periplasm)
   Fe2+ [periplasm] + H+ [periplasm] -> Fe2+ [cytosol] + H+ [cytosol]
   Genes: NODE_1_length_931149_cov_187_710032_486
   Rhea 29579, 29580; MetaNetX MNXR99501

9. Fe-enterobactin transport via ABC system (periplasm), EC 3.6.3.34
   ATP [cytosol] + Fe-enterobactin [periplasm] + H2O [cytosol] -> ADP [cytosol] + Fe-enterobactin [cytosol] + H+ [cytosol] + Phosphate [cytosol]
   Genes: (NODE_5_length_236978_cov_173_385697_178 and NODE_5_length_236978_cov_173_385697_179 and NODE_5_length_236978_cov_173_385697_180) or (NODE_5_length_236978_cov_173_385697_178 and NODE_5_length_236978_cov_173_385697_179 and NODE_5_length_236978_cov_173_385697_180 and NODE_5_length_236978_cov_173_385697_182)
   MetaNetX MNXR99546

10. Fe-enterobactin reduction (Fe(III)-unloading)
   Flavin adenine dinucleotide reduced + 2 Fe-enterobactin -> 2 Enterochelin + Flavin adenine dinucleotide oxidized + 2 Fe2+ + 2 H+  (cytosol)
   MetaNetX MNXR99543

11. Enterochelin transport (secretion periplasm)
   Enterochelin [periplasm] + H+ [periplasm] -> Enterochelin [extracellular space] + H+ [cytosol]
   MetaNetX MNXR99548

12. Ferroxidase, EC 1.16.3.1
   4 Fe2+ + 4 H+ + O2 -> 4 Iron (Fe3+) + 2 H2O  (periplasm)
   Genes: NODE_4_length_302355_cov_185_326345_191
   Rhea 11148, 11149; KEGG R00078; MetaNetX MNXR99561

13. Sodium proton antiporter (H:NA is 2) (periplasm)
   2 H+ [periplasm] + Sodium [cytosol] -> 2 H+ [cytosol] + Sodium [periplasm]
   Genes: NODE_6_length_236960_cov_146_078786_225
   Rhea 29251, 29252; MetaNetX MNXR101915

14. Sodium transport out via proton antiport (cytoplasm to periplasm)
   H+ [periplasm] + Sodium [cytosol] -> H+ [cytosol] + Sodium [periplasm]
   Genes: NODE_1_length_931149_cov_187_710032_209 or NODE_1_length_931149_cov_187_710032_631 or NODE_4_length_302355_cov_185_326345_207
   Rhea 29419, 29420; MetaNetX MNXR101803

15. Ammonia reversible transport (periplasm)
   Ammonium [periplasm] <-> Ammonium [cytosol]
   Genes: none (spontaneous)
   Rhea 28747, 28748; MetaNetX MNXR101950

16. O2 transport via diffusion (periplasm)
   O2 [periplasm] <-> O2 [cytosol]
   Genes: none (spontaneous)
   MetaNetX MNXR102090

17. Phosphate transport via ABC system (uptake, periplasm), EC 3.6.3.27
   ATP [cytosol] + H2O [cytosol] + Phosphate [periplasm] -> ADP [cytosol] + H+ [cytosol] + 2 Phosphate [cytosol]
   Genes: NODE_5_length_236978_cov_173_385697_79 or (NODE_5_length_236978_cov_173_385697_79 and NODE_5_length_236978_cov_173_385697_80) or (NODE_5_length_236978_cov_173_385697_79 and NODE_5_length_236978_cov_173_385697_80 and NODE_5_length_236978_cov_173_385697_81)
   Rhea 24440, 24441; MetaNetX MNXR102870

18. Salmochelin S4 Fe III transport via ABC system periplasm
   ATP [cytosol] + H2O [cytosol] + Salmochelin-S4-Fe-III [periplasm] -> ADP [cytosol] + H+ [cytosol] + Phosphate [cytosol] + Salmochelin-S4-Fe-III [cytosol]
   Genes: NODE_5_length_236978_cov_173_385697_178 and NODE_5_length_236978_cov_173_385697_179 and NODE_5_length_236978_cov_173_385697_180 and NODE_5_length_236978_cov_173_385697_182
   MetaNetX MNXR104256

19. Salmochelin S4 Fe III reduction Fe III unloading
   Reduced FMN + 2 Salmochelin-S4-Fe-III -> 2 Fe2+ + FMN C17H19N4O9P + 4 H+ + 2 Salmochelin-S4  (cytosol)
   MetaNetX MNXR104254

20. Salmochelin S4 transport secretion periplasm
   H+ [periplasm] + Salmochelin-S4 [periplasm] -> H+ [cytosol] + Salmochelin-S4 [extracellular space]
   MetaNetX MNXR104261

21. Thiosulfate transport via ABC system (periplasm), EC 3.6.3.25
   ATP [cytosol] + H2O [cytosol] + Thiosulfate [periplasm] -> ADP [cytosol] + H+ [cytosol] + Phosphate [cytosol] + Thiosulfate [cytosol]
   Genes: NODE_13_length_95613_cov_165_162986_46 or NODE_6_length_236960_cov_146_078786_199
   Rhea 29871, 29872; MetaNetX MNXR104964

22. FMNH2-dependent monooxygenase (methanesulfonate), EC 1.14.14.34, 1.14.14.5
   Reduced FMN + Methanesulfonate + O2 -> Formaldehyde + FMN C17H19N4O9P + H2O + H+ + Sulfite  (cytosol)
   Rhea 29307, 29308; KEGG R10206; MetaNetX MNXR99487

23. Cadmium (Cd+2) transport out via proton antiport (periplasm)
   Cadmium [cytosol] + H+ [periplasm] -> Cadmium [periplasm] + H+ [cytosol]
   Genes: NODE_14_length_78212_cov_161_916043_43
   Rhea 28739, 28740; MetaNetX MNXR96497

24. Cadmium (+2) transport in via permease (no H+)
   Cadmium [periplasm] -> Cadmium [cytosol]
   Rhea 28707, 28708; MetaNetX MNXR96499

25. Cobalt (Co+2) transport out via proton antiport (periplasm)
   Co2+ [cytosol] + H+ [periplasm] -> Co2+ [periplasm] + H+ [cytosol]
   Genes: NODE_14_length_78212_cov_161_916043_43
   MetaNetX MNXR96820

26. Cobalt II transport via ABC system periplasm I
   ATP [cytosol] + Co2+ [periplasm] + H2O [cytosol] -> ADP [cytosol] + Co2+ [cytosol] + H+ [cytosol] + Phosphate [cytosol]
   Genes: NODE_9_length_152742_cov_150_557764_23
   Rhea 32779, 32780; MetaNetX MNXR96862

27. Potassium ABC transporter (periplasm), EC 3.6.3.10, 3.6.3.12
   ATP [cytosol] + H2O [cytosol] + Potassium [periplasm] -> ADP [cytosol] + H+ [cytosol] + Potassium [cytosol] + Phosphate [cytosol]
   Genes: NODE_2_length_640104_cov_155_374550_192 or (NODE_2_length_640104_cov_155_374550_191 and NODE_2_length_640104_cov_155_374550_192)
   Rhea 16777, 16778; MetaNetX MNXR100657

28. Potassium transport out via proton antiport (periplasm)
   H+ [periplasm] + Potassium [cytosol] -> H+ [cytosol] + Potassium [periplasm]
   Genes: NODE_1_length_931149_cov_187_710032_209 or NODE_1_length_931149_cov_187_710032_631 or NODE_4_length_302355_cov_185_326345_207
   Rhea 29467, 29468; MetaNetX MNXR100939

29. Manganese (Mn+2) transport out via proton antiport (periplasm)
   H+ [periplasm] + Manganese [cytosol] -> H+ [cytosol] + Manganese [periplasm]
   Genes: NODE_14_length_78212_cov_161_916043_43
   MetaNetX MNXR101669

30. Manganese Mn2 transport via ABC system periplasm, EC 3.6.3.35
   ATP [cytosol] + H2O [cytosol] + Manganese [periplasm] -> ADP [cytosol] + H+ [cytosol] + Manganese [cytosol] + Phosphate [cytosol]
   Genes: (NODE_1_length_931149_cov_187_710032_653 and NODE_1_length_931149_cov_187_710032_656) or (NODE_1_length_931149_cov_187_710032_653 and NODE_1_length_931149_cov_187_710032_689)
   Rhea 17365, 17366; MetaNetX MNXR101680

31. Nickle (Ni+2) transport out via proton antiport (periplasm)
   H+ [periplasm] + Nickel [cytosol] -> H+ [cytosol] + Nickel [periplasm]
   Genes: NODE_14_length_78212_cov_161_916043_43
   MetaNetX MNXR101956

32. Nickel transport via ABC system (uptake, periplasm), EC 3.6.3.24
   ATP [cytosol] + H2O [cytosol] + Nickel [periplasm] -> ADP [cytosol] + H+ [cytosol] + Nickel [cytosol] + Phosphate [cytosol]
   Genes: NODE_7_length_231275_cov_158_784103_4 or (NODE_1_length_931149_cov_187_710032_231 and NODE_1_length_931149_cov_187_710032_492 and NODE_2_length_640104_cov_155_374550_376) or (NODE_1_length_931149_cov_187_710032_492 and NODE_2_length_640104_cov_155_374550_376 and NODE_2_length_640104_cov_155_374550_377)
   Rhea 15557, 15558; MetaNetX MNXR101959

33. Zinc (Zn+2) transport out via proton antiport (periplasm)
   H+ [periplasm] + Zinc [cytosol] -> H+ [cytosol] + Zinc [periplasm]
   Genes: NODE_14_length_78212_cov_161_916043_43
   Rhea 28839, 28840; MetaNetX MNXR105278

34. Zinc (Zn+2) transport via ABC system (periplasm), EC 3.6.3.5
   ATP [cytosol] + H2O [cytosol] + Zinc [periplasm] -> ADP [cytosol] + H+ [cytosol] + Phosphate [cytosol] + Zinc [cytosol]
   Genes: NODE_1_length_931149_cov_187_710032_688 or NODE_1_length_931149_cov_187_710032_829 or (NODE_1_length_931149_cov_187_710032_653 and NODE_1_length_931149_cov_187_710032_689)
   Rhea 29795, 29796; MetaNetX MNXR105281

Subsystem: Inorganic Ion Transport and Metabolism